One subsystem of EMBL GEMs Streptococcus sobrinus DSM 20742 ATCC 33478, a genome-scale metabolic model of Streptococcus sobrinus DSM 20742 ATCC 33478: 82 reactions and 64 genes.
The model file names no subsystems; reactions are grouped by the subsystem or pathway that their identifiers have in BiGG, VMH, KEGG or MetaCyc, so a group may be only a fragment of its pathway.

- 3'-AMP [extracellular space] + H+ [extracellular space] ⇌ H+ [cytosol] + 3'-AMP [cytosol]. 3  AMP transport inout via proton symport, no gene assigned.
- H+ [extracellular space] + 6-Phospho-D-gluconate [extracellular space] ⇌ 6-Phospho-D-gluconate [cytosol] + H+ [cytosol]. 6 Phospho D gluconate transport inout via proton symport, no gene assigned.
- L Arabinitol [extracellular space] ⇌ L Arabinitol [cytosol]. L arabinitol transport via passive diffusion, no gene assigned.
- 4-Aminobenzoate [extracellular space] ⇌ 4-Aminobenzoate [cytosol]. 4 aminobenzoate extracellular to cytosol, no gene assigned.
- N-Acetyl-D-mannosamine [extracellular space] + H+ [extracellular space] → N-Acetyl-D-mannosamine [cytosol] + H+ [cytosol]. N acetyl D mannosamine proton symport, no gene assigned.
- ATP [cytosol] + H2O [cytosol] + L-Alanine [extracellular space] → ADP [cytosol] + L-Alanine [cytosol] + H+ [cytosol] + Phosphate [cytosol]. L-alanine transport via ABC system, encoded by DK181_RS08600 and DK181_RS08605 and DK181_RS08610 and DK181_RS08615 and DK181_RS08595.
- L-Arabinose [extracellular space] + H+ [extracellular space] ⇌ L-Arabinose [cytosol] + H+ [cytosol]. L-arabinose transport via proton symport, encoded by DK181_RS08655.
- Phosphoenolpyruvate [cytosol] + Arbutin [extracellular space] → Arbutin 6-phosphate [cytosol] + Pyruvate [cytosol]. Arbutin transport via PEPPyr PTS, encoded by DK181_RS07285 and ptsP and DK181_RS03950.
- ATP [cytosol] + Cadmium [cytosol] + H2O [cytosol] → ADP [cytosol] + H+ [cytosol] + Phosphate [cytosol] + Cadmium [extracellular space]. Cadmium transport out via ABC system (EC 3.6.3.46), encoded by DK181_RS10560.
- Cadmium [cytosol] + H+ [extracellular space] + Potassium [extracellular space] → H+ [cytosol] + Potassium [cytosol] + Cadmium [extracellular space]. Cadminum transport out via antiport, encoded by DK181_RS09285.
- ATP [cytosol] + H2O [cytosol] + Cellulose (n=6 repeating units) [extracellular space] → ADP [cytosol] + H+ [cytosol] + Phosphate [cytosol] + Cellulose (n=6 repeating units) [cytosol]. Oligo-cellulose (6) transport via ABC system, no gene assigned.
- ATP [cytosol] + H2O [cytosol] + Choline [extracellular space] → ADP [cytosol] + Choline [cytosol] + H+ [cytosol] + Phosphate [cytosol]. Choline transport via ABC system, encoded by (DK181_RS05050 and DK181_RS00245) or (DK181_RS04415 and DK181_RS04420 and DK181_RS04425 and DK181_RS04430).
- ATP [cytosol] + H2O [cytosol] + Choline sulfate [extracellular space] → ADP [cytosol] + H+ [cytosol] + Phosphate [cytosol] + Choline sulfate [cytosol]. Choline sulfate transport in via ABC system, encoded by DK181_RS04415 and DK181_RS04420 and DK181_RS04425 and DK181_RS04430.
- Citrate [extracellular space] + H+ [extracellular space] + Magnesium [extracellular space] → Citrate [cytosol] + H+ [cytosol] + Magnesium [cytosol]. Citrate transport in via Mg complex, encoded by DK181_RS07620.
- Citrate [extracellular space] + H+ [extracellular space] + Mn2+ [extracellular space] → Citrate [cytosol] + H+ [cytosol] + Mn2+ [cytosol]. Citrate transport in via Mn complex, encoded by DK181_RS07620.
- CoA [extracellular space] ⇌ CoA [cytosol]. COAt, no gene assigned.
- Cytosine [extracellular space] + H+ [extracellular space] → Cytosine [cytosol] + H+ [cytosol]. Cytosine transport in via proton symport, no gene assigned.
- ATP [cytosol] + Cu2+ [cytosol] + H2O [cytosol] → ADP [cytosol] + H+ [cytosol] + Phosphate [cytosol] + Cu2+ [extracellular space]. Copper export via ATPase (EC 3.6.3.4), encoded by DK181_RS09290.
- Cys-Gly [extracellular space] + H+ [extracellular space] → Cys-Gly [cytosol] + H+ [cytosol]. Cys Gly transport in via symport, no gene assigned.
- H+ [extracellular space] + Diacetyl [cytosol] → H+ [cytosol] + Diacetyl [extracellular space]. Diacetyl transport out via proton antiport, no gene assigned.
- D-Alanine [extracellular space] + H+ [extracellular space] ⇌ D-Alanine [cytosol] + H+ [cytosol]. D-alanine transport via proton symport, encoded by DK181_RS01890.
- H+ [extracellular space] + Dextrin [extracellular space] → H+ [cytosol] + Dextrin [cytosol]. Dextrin transport in via proton symport, no gene assigned.
- H+ [extracellular space] + D-Serine [extracellular space] ⇌ H+ [cytosol] + D-Serine [cytosol]. D-serine transport via proton symport, encoded by DK181_RS01890.
- 2 Phosphate [cytosol] + D-Fructose 6-phosphate [extracellular space] → D-Fructose 6-phosphate [cytosol] + 2 Phosphate [extracellular space]. Fructose 6 phosphate transport via phosphate antiport, no gene assigned.
- ATP [cytosol] + H2O [cytosol] + Fe2+ [extracellular space] → ADP [cytosol] + Fe2+ [cytosol] + H+ [cytosol] + Phosphate [cytosol]. Iron (II) transport via ABC system, encoded by feoB or obgE or (DK181_RS08100 and feoB).
- H+ [extracellular space] + Folate [extracellular space] ⇌ H+ [cytosol] + Folate [cytosol]. Folate transport via proton simport, no gene assigned.
- Phosphoenolpyruvate [cytosol] + D-Fructose [extracellular space] → D-Fructose 1-phosphate [cytosol] + Pyruvate [cytosol]. D-fructose transport via PEP:Pyr PTS, encoded by DK181_RS05805 or (DK181_RS07285 and ptsP and DK181_RS05805).
- D-Fructose [periplasm] + H+ [periplasm] → D-Fructose [cytosol] + H+ [cytosol]. D-fructose transport in via proton symport (periplasm), encoded by DK181_RS08655.
- Phosphoenolpyruvate [cytosol] + D-Glucosamine [extracellular space] → D-Glucosamine 6-phosphate [cytosol] + Pyruvate [cytosol]. D-glucosamine transport via PEP:Pyr PTS, encoded by DK181_RS07285 and ptsP and DK181_RS09720.
- ATP [cytosol] + H2O [cytosol] + Gamma-butyrobetaine [extracellular space] → ADP [cytosol] + Gamma-butyrobetaine [cytosol] + H+ [cytosol] + Phosphate [cytosol]. Gamma butyrobetaine transport in via ABC system, encoded by DK181_RS04415 and DK181_RS04420 and DK181_RS04425 and DK181_RS04430.
- Phosphoenolpyruvate [cytosol] + D-Glucose [extracellular space] → D-Glucose 6-phosphate [cytosol] + Pyruvate [cytosol]. D-glucose transport via PEP:Pyr PTS, encoded by DK181_RS07285 and ptsP and DK181_RS09720.
- ATP [cytosol] + H2O [cytosol] + L-Glutamine [extracellular space] → ADP [cytosol] + L-Glutamine [cytosol] + H+ [cytosol] + Phosphate [cytosol]. L-glutamine transport via ABC system (EC 3.6.3.21), encoded by DK181_RS07880 and DK181_RS07875 and DK181_RS07870 and DK181_RS07865.
- ATP [cytosol] + H2O [cytosol] + L-Glutamate [extracellular space] → ADP [cytosol] + L-Glutamate [cytosol] + H+ [cytosol] + Phosphate [cytosol]. L-glutamate transport via ABC system (EC 3.6.3.21), encoded by DK181_RS01210 and DK181_RS08105.
- ATP [cytosol] + H2O [cytosol] + Glycine betaine [extracellular space] → ADP [cytosol] + Glycine betaine [cytosol] + H+ [cytosol] + Phosphate [cytosol]. Glycine betaine transport via ABC system, encoded by (DK181_RS05050 and DK181_RS00245) or (DK181_RS01155 and DK181_RS01160) or (DK181_RS04415 and DK181_RS04420 and DK181_RS04425 and DK181_RS04430).
- Glycine betaine [extracellular space] + H+ [extracellular space] ⇌ Glycine betaine [cytosol] + H+ [cytosol]. Glycine betaine transport via proton symport, reversible, no gene assigned.
- H+ [periplasm] + Hexadecanoate (n-C16:0) [periplasm] → H+ [cytosol] + Hexadecanoate (n-C16:0) [cytosol]. Hexadecanoate transport via proton symport, encoded by DK181_RS00540.
- H+ [extracellular space] + L-Histidine [extracellular space] ⇌ H+ [cytosol] + L-Histidine [cytosol]. L histidine reversible transport via proton symport, encoded by DK181_RS05685.
- H+ [extracellular space] + Hydroquinone [extracellular space] ⇌ H+ [cytosol] + Hydroquinone [cytosol]. Hydroquinone transport inout via proton symport, no gene assigned.
- H+ [extracellular space] + Magnesium [extracellular space] + Isocitrate [extracellular space] → H+ [cytosol] + Isocitrate [cytosol] + Magnesium [cytosol]. Isocitrate transport in via Mg complex, encoded by DK181_RS07620.
- ATP [cytosol] + H2O [cytosol] + L-Isoleucine [extracellular space] → ADP [cytosol] + H+ [cytosol] + L-Isoleucine [cytosol] + Phosphate [cytosol]. L-isoleucine transport via ABC system, encoded by DK181_RS08600 and DK181_RS08605 and DK181_RS08610 and DK181_RS08615 and DK181_RS08595.
- H+ [extracellular space] + L-Isoleucine [extracellular space] ⇌ H+ [cytosol] + L-Isoleucine [cytosol]. L isoleucine reversible transport via proton symport, encoded by brnQ.
- Phosphoenolpyruvate [cytosol] + Lactose [extracellular space] → Pyruvate [cytosol] + Lactose-6-phosphate [cytosol]. Lactose transport via PEP:Pyr PTS, encoded by DK181_RS04095 and DK181_RS04100.
- ATP [cytosol] + H2O [cytosol] + L-Leucine [extracellular space] → ADP [cytosol] + H+ [cytosol] + L-Leucine [cytosol] + Phosphate [cytosol]. L-leucine transport via ABC system, encoded by DK181_RS08600 and DK181_RS08605 and DK181_RS08610 and DK181_RS08615 and DK181_RS08595.
- H+ [extracellular space] + L-Leucine [extracellular space] ⇌ H+ [cytosol] + L-Leucine [cytosol]. L leucine reversible transport via proton symport, encoded by brnQ.
- L-Malate [extracellular space] + Sodium [extracellular space] → L-Malate [cytosol] + Sodium [cytosol]. Namalate symporter, encoded by DK181_RS07435.
- H+ [extracellular space] + D-Mannose 1-phosphate [extracellular space] ⇌ H+ [cytosol] + D-Mannose 1-phosphate [cytosol]. MAN1P transport inout via proton symport, no gene assigned.
- Phosphoenolpyruvate [cytosol] + D-Mannose [extracellular space] → D-Mannose 6-phosphate [cytosol] + Pyruvate [cytosol]. D-mannose transport via PEP:Pyr PTS, encoded by DK181_RS07285 and ptsP and DK181_RS09970.
- ATP [cytosol] + H2O [cytosol] + Magnesium [extracellular space] → ADP [cytosol] + H+ [cytosol] + Magnesium [cytosol] + Phosphate [cytosol]. Magnesium transport via ABC system (EC 3.6.3.2), encoded by DK181_RS09185.
- ATP [cytosol] + H2O [cytosol] + Mn2+ [extracellular space] → ADP [cytosol] + H+ [cytosol] + Mn2+ [cytosol] + Phosphate [cytosol]. Manganese transport via ABC system (EC 3.6.3.35), encoded by DK181_RS07060.
- Phosphoenolpyruvate [cytosol] + D-Mannitol [extracellular space] → D-Mannitol 1-phosphate [cytosol] + Pyruvate [cytosol]. Mannitol transport via PEP:Pyr PTS, encoded by DK181_RS07285 and ptsP and DK181_RS06580.
- H+ [extracellular space] + Mn2+ [extracellular space] → H+ [cytosol] + Mn2+ [cytosol]. Manganese transport in via proton symport, encoded by DK181_RS04225.
- H+ [extracellular space] + Nitrite [extracellular space] ⇌ H+ [cytosol] + Nitrite [cytosol]. Nitrite transport in via proton symport, reversible, encoded by DK181_RS08540.
- H+ [periplasm] + Undecaprenyl diphosphate galactose-rhamnose-mannose-abequose-acetyl [cytosol] → H+ [cytosol] + Undecaprenyl diphosphate galactose-rhamnose-mannose-abequose-acetyl [periplasm]. O-antigen unit (O5) translocase, no gene assigned.
- Undecaprenyl diphosphate galactose-rhamnose-mannose-abequose-acetyl [periplasm] → Undecaprenyl diphosphate galactose-rhamnose-mannose-abequose-acetyl [extracellular space]. O-antigen unit (O5) translocase, no gene assigned.
- H+ [periplasm] + Octadecanoate (n-C18:0) [periplasm] → H+ [cytosol] + Octadecanoate (n-C18:0) [cytosol]. Octadecanoate transport via proton symport, no gene assigned.
- H+ [periplasm] + Octadecenoate (n-C18:1) [periplasm] → H+ [cytosol] + Octadecenoate (n-C18:1) [cytosol]. Octadecenoate transport via proton symport, no gene assigned.
- Phthiocerol dimycocerosate A (Mtb) [cytosol] → Phthiocerol dimycocerosate A (Mtb) [extracellular space]. Pdima translocase, no gene assigned.
- ATP [cytosol] + H2O [cytosol] + Phosphate [extracellular space] → ADP [cytosol] + H+ [cytosol] + 2 Phosphate [cytosol]. Phosphate transport via ABC system (EC 3.6.3.27), encoded by pstB or (pstB and pstB and pstA and pstC and DK181_RS04290).
- ATP [cytosol] + H2O [cytosol] + L-Proline [extracellular space] → ADP [cytosol] + H+ [cytosol] + Phosphate [cytosol] + L-Proline [cytosol]. L-proline transport via ABC system, encoded by (DK181_RS05055 and DK181_RS03290) or (DK181_RS05050 and DK181_RS00245) or (DK181_RS01155 and DK181_RS01160).
- H+ [extracellular space] + Raffinose [extracellular space] → H+ [cytosol] + Raffinose [cytosol]. Raffinose transport in via proton symport, no gene assigned.
- H+ [extracellular space] + Riboflavin [extracellular space] → H+ [cytosol] + Riboflavin [cytosol]. Riboflavin transport in via proton symport, no gene assigned.
- H+ [extracellular space] + L-Serine [extracellular space] ⇌ H+ [cytosol] + L-Serine [cytosol]. L serine reversible transport via proton symport, encoded by DK181_RS01890.
- ATP [cytosol] + H2O [cytosol] + Spermidine [extracellular space] → ADP [cytosol] + H+ [cytosol] + Phosphate [cytosol] + Spermidine [cytosol]. Spermidine transport via ABC system (EC 3.6.3.31), encoded by DK181_RS05330 and DK181_RS05340 and DK181_RS05345 and DK181_RS05335.
- Sulfur [extracellular space] ⇌ Sulfur [cytosol]. Sulfur diffusion, spontaneous (no gene).
- Phosphoenolpyruvate [cytosol] + Sucrose [extracellular space] → Pyruvate [cytosol] + Sucrose 6-phosphate [cytosol]. Sucrose transport via PEP:Pyr PTS, encoded by DK181_RS02205.
- Succinate [cytosol] + L-tartrate [extracellular space] ⇌ L-tartrate [cytosol] + Succinate [extracellular space]. Tartrate/succinate antiporter, no gene assigned.
- H+ [periplasm] + Tetradecanoate (n-C14:0) [periplasm] → H+ [cytosol] + Tetradecanoate (n-C14:0) [cytosol]. Tetradecanoate transport via proton symport, no gene assigned.
- H+ [extracellular space] + Uracil [extracellular space] → H+ [cytosol] + Uracil [cytosol]. Uracil transport in via proton symport, encoded by DK181_RS04885.
- H+ [extracellular space] + Urate [extracellular space] ⇌ H+ [cytosol] + Urate [cytosol]. Urate permease, encoded by DK181_RS05125.
- ATP [cytosol] + H2O [cytosol] + L-Valine [extracellular space] → ADP [cytosol] + H+ [cytosol] + Phosphate [cytosol] + L-Valine [cytosol]. L-valine transport via ABC system, encoded by DK181_RS08600 and DK181_RS08605 and DK181_RS08610 and DK181_RS08615 and DK181_RS08595.
- H+ [extracellular space] + L-Valine [extracellular space] ⇌ H+ [cytosol] + L-Valine [cytosol]. L valine reversible transport via proton symport, encoded by brnQ.
- H+ [extracellular space] + Xanthine [extracellular space] → H+ [cytosol] + Xanthine [cytosol]. Xanthine transport in via proton symport, encoded by DK181_RS05125.
- ATP [cytosol] + Calcium [cytosol] + H2O [cytosol] → ADP [cytosol] + H+ [cytosol] + Phosphate [cytosol] + Calcium [extracellular space]. Calcium efflux  via ABC system (EC 3.6.3, 3.6.3.8), encoded by DK181_RS07185.
- Calcium [extracellular space] + Citrate [extracellular space] + H+ [extracellular space] → Calcium [cytosol] + Citrate [cytosol] + H+ [cytosol]. Citrate transport in via Ca complex, encoded by DK181_RS07620.
- Citrate [extracellular space] + Co2+ [extracellular space] + H+ [extracellular space] → Citrate [cytosol] + Co2+ [cytosol] + H+ [cytosol]. Citrate transport in via Co complex, encoded by DK181_RS07620.
- Co2+ [cytosol] ⇌ Co2+ [extracellular space]. Cobalt (Co+2) transport via diffusion (extracellular to cytoplasm), no gene assigned.
- ATP [cytosol] + H2O [cytosol] + Co2+ [extracellular space] → ADP [cytosol] + Co2+ [cytosol] + H+ [cytosol] + Phosphate [cytosol]. Cobalt transport via ABC system, encoded by (DK181_RS02825 and DK181_RS02820) or (DK181_RS10660 and DK181_RS10665 and DK181_RS10670).
- Citrate [extracellular space] + H+ [extracellular space] + Zinc [extracellular space] → Citrate [cytosol] + H+ [cytosol] + Zinc [cytosol]. Citrate transport in via Zn complex, encoded by DK181_RS07620.
- Zinc [cytosol] + H+ [extracellular space] + Potassium [extracellular space] → H+ [cytosol] + Potassium [cytosol] + Zinc [extracellular space]. Zinc transport out via antiport, encoded by DK181_RS09285.
- ATP [cytosol] + H2O [cytosol] + Zinc [extracellular space] → ADP [cytosol] + H+ [cytosol] + Phosphate [cytosol] + Zinc [cytosol]. Zinc transport via ABC system (EC 3.6.3.5), encoded by DK181_RS07060.
- Formate [extracellular space] + H+ [extracellular space] → Formate [cytosol] + H+ [cytosol]. Formate transport in via proton symport, encoded by DK181_RS08540.
- Formate [cytosol] + H+ [extracellular space] → H+ [cytosol] + Formate [extracellular space]. Formate transport out via proton antiport, encoded by DK181_RS08540.

Subsystem: Transport